Arginine and proline metabolism in Shewanella oneidensis MR-1
Subsystem of Luo2022 - iLJ1162-genome-scale metabolic network Shewanella oneidensis MR-1 (matthew169169/aivc), a genome-scale metabolic model of Shewanella oneidensis MR-1. It holds 56 reactions and 38 genes.
The model file names no subsystems; reactions are grouped by the subsystem or pathway that their identifiers have in BiGG, VMH, KEGG or MetaCyc, so a group may be only a fragment of its pathway.

- H2O + NADP + 4-Aminobutanal => NADPH + 2 H+ + GABA in the cytosol. 4-Aminobutyraldehyde:NAD+ oxidoreductase (EC 1.2.1.3), encoded by G_SO_4480.
- L-Arginine + GABA => Ornithine + 4-Guanidinobutanoate in the cytosol. L Arginine 4 aminobutanoate amidinotransferase (EC 2.1.4.1), encoded by G_SO_3546.
- Ornithine + H+ => CO2 + Putrescine in the cytosol. L ornithine carboxy lyase putrescine forming (EC 4.1.1.17), encoded by G_SO_0314.
- ATP + L-Glutamate + Putrescine => ADP + Phosphate + H+ + gamma-L-Glutamylputrescine in the cytosol. glutamate putrescine ligase (EC 6.3.1.11), encoded by G_SO_1268.
- H2O + O2 + gamma-L-Glutamylputrescine => NH3 + H2O2 + gamma-glutamyl-gamma-butyraldehyde in the cytosol. rxn05124 (EC 1.4.3.-, 1.4.3.M3), encoded by G_SO_1274.
- H2O + NAD + gamma-glutamyl-gamma-butyraldehyde => NADH + 2 H+ + gamma-Glutamyl-GABA in the cytosol. rxn05126 (EC 1.2.1.-), encoded by G_SO_3496.
- H2O + gamma-Glutamyl-GABA => L-Glutamate + GABA in the cytosol. 4-(Glutamylamino)butanoate amidohydrolase (EC 3.5.1.94), encoded by G_SO_1267.
- ATP + L-Glutamate => ADP + L-Glutamyl 5-phosphate in the cytosol. ATP:L-glutamate 5-phosphotransferase (EC 2.7.2.11), encoded by G_SO_1121.
- ADP + L-Glutamyl 5-phosphate => ATP + L-Glutamate in the cytosol. ATP_L_glutamate_5_phosphotransferase_c0 (reversible) (EC 2.7.2.11), encoded by G_SO_1121.
- Acetyl-CoA + L-Glutamate => CoA + H+ + N-Acetyl-L-glutamate in the cytosol. Acetyl-CoA:L-glutamate N-acetyltransferase (EC 2.3.1.1), encoded by G_SO_2850.
- ATP + N-Acetyl-L-glutamate => ADP + n-acetylglutamyl-phosphate in the cytosol. ATP:N-acetyl-L-glutamate 5-phosphotransferase (EC 2.7.2.8), encoded by G_SO_0276.
- ADP + n-acetylglutamyl-phosphate => ATP + N-Acetyl-L-glutamate in the cytosol. ATP_N_acetyl_L_glutamate_5_phosphotransferase_c0 (reversible) (EC 2.7.2.8), encoded by G_SO_0276.
- NADPH + H+ + n-acetylglutamyl-phosphate => NADP + Phosphate + 2-Acetamido-5-oxopentanoate in the cytosol. N acetyl L glutamate 5 semialdehyde NADP plus 5 oxidoreductase phosphrylating (EC 1.2.1.38), encoded by G_SO_0275.
- L-Glutamate + 2-Acetamido-5-oxopentanoate => 2-Oxoglutarate + N-Acetylornithine in the cytosol. N2_Acetyl_L_ornithine_2_oxoglutarate_aminotransferase_c0 (reversible) (EC 2.6.1.11), encoded by G_SO_0617.
- O2 + 2-Oxoglutarate + L-Proline => CO2 + Succinate + trans-4-Hydroxy-L-proline in the cytosol. L-Proline,2-oxoglutarate:oxygen oxidoreductase (4-hydroxylating) (EC 1.14.11.2), encoded by G_SO_4463.
- FAD + trans-4-Hydroxy-L-proline => H+ + FADH2 + 3-Hydroxy-L-1-pyrroline-5-carboxylate in the cytosol. trans 4 Hydroxy L proline acceptor oxidoreductase (EC 1.5.-.-), encoded by G_SO_3774.
- H+ + FADH2 + 3-Hydroxy-L-1-pyrroline-5-carboxylate => FAD + trans-4-Hydroxy-L-proline in the cytosol. trans_4_Hydroxy_L_proline_acceptor_oxidoreductase_c0 (reversible) (EC 1.5.-.-), encoded by G_SO_3774.
- 2-Oxoglutarate + N-Acetylornithine => L-Glutamate + 2-Acetamido-5-oxopentanoate in the cytosol. N2-Acetyl-L-ornithine:2-oxoglutarate aminotransferase (EC 2.6.1.11), encoded by G_SO_0617.
- Acetyl-CoA + L-Glutamate => CoA + H+ + N-Acetyl-L-glutamate in the cytosol. Acetyl-CoA:L-glutamate N-acetyltransferase (EC 2.3.1.1), encoded by G_SO_4245.
- Acetyl-CoA + L-Glutamate => CoA + H+ + N-Acetyl-L-glutamate in the cytosol. Acetyl-CoA:L-glutamate N-acetyltransferase (EC 2.3.1.1), encoded by G_SO_0192.
- L-Glutamate + N-Succinyl-L-glutamate 5-semialdehyde => 2-Oxoglutarate + N2-Succinyl-L-ornithine in the cytosol. N2_succinyl_L_ornithine_2_oxoglutarate_5_aminotransferase_c0 (reversible) (EC 2.6.1.81), encoded by G_SO_0617.
- 2-Oxoglutarate + N2-Succinyl-L-ornithine => L-Glutamate + N-Succinyl-L-glutamate 5-semialdehyde in the cytosol. N2-succinyl-L-ornithine:2-oxoglutarate 5-aminotransferase (EC 2.6.1.81), encoded by G_SO_0617.
- L-Glutamate + GABA => H2O + gamma-Glutamyl-GABA in the cytosol. (reversible) (EC 3.5.1.94), encoded by G_SO_1267.
- H2O + NAD + N-Succinyl-L-glutamate 5-semialdehyde => NADH + 2 H+ + N-Succinyl-L-glutamate in the cytosol. N-succinyl-L-glutamate 5-semialdehyde:NAD+ oxidoreductase (EC 1.2.1.71), encoded by G_SO_0619.
- H2O + N-Succinyl-L-glutamate => L-Glutamate + Succinate in the cytosol. N-succinyl-L-glutamate amidohydrolase (EC 3.5.1.96), encoded by G_SO_2338.
- H2O + N-Acetylornithine => Acetate + Ornithine in the cytosol. N2-Acetyl-L-ornithine amidohydrolase (EC 3.5.1.16), encoded by G_SO_3365.
- Ornithine + H+ => CO2 + Putrescine in the cytosol. L ornithine carboxy lyase putrescine forming (EC 4.1.1.17), encoded by G_SO_4136.
- Ornithine + H+ => CO2 + Putrescine in the cytosol. L ornithine carboxy lyase putrescine forming (EC 4.1.1.17), encoded by G_SO_4309.
- Ornithine + Carbamoylphosphate => Phosphate + H+ + Citrulline in the cytosol. Carbamoyl-phosphate:L-ornithine carbamoyltransferase (EC 2.1.3.3), encoded by G_SO_0277.
- Ornithine + 4-Guanidinobutanoate => L-Arginine + GABA in the cytosol. L_Arginine_4_aminobutanoate_amidinotransferase_c0 (reversible) (EC 2.1.4.1), encoded by G_SO_3546.
- ATP + L-Arginine => ADP + H+ + Phosphoarginine in the cytosol. ATP:L-arginine N-phosphotransferase (EC 2.7.3.3), no gene assigned.
- ADP + H+ + Phosphoarginine => ATP + L-Arginine in the cytosol. ATP:L-arginine N-phosphotransferase (reversible) (EC 2.7.3.3), no gene assigned.
- L-Arginine + H+ => CO2 + Agmatine in the cytosol. L arginine carboxy lyase agmatine forming (EC 4.1.1.19), encoded by G_SO_1870.
- H2O + Agmatine => NH3 + N-Carbamoylputrescine in the cytosol. Agmatine iminohydrolase (EC 3.5.3.12), encoded by G_SO_0887.
- H2O + 2 H+ + N-Carbamoylputrescine => CO2 + NH3 + Putrescine in the cytosol. N-Carbamoylputrescine amidohydrolase (EC 3.5.1.53), encoded by G_SO_0888.
- L-Arginine + Succinyl-CoA => CoA + H+ + N2-Succinyl-L-arginine in the cytosol. succinyl-CoA:L-arginine N2-succinyltransferase (EC 2.3.1.109), encoded by G_SO_0618.
- 2 H2O + 2 H+ + N2-Succinyl-L-arginine => CO2 + 2 NH3 + N2-Succinyl-L-ornithine in the cytosol. N2-succinyl-L-arginine iminohydrolase (decarboxylating) (EC 3.5.3.23), encoded by G_SO_2706.
- H2O + N-Acetylornithine => Acetate + Ornithine in the cytosol. N2-Acetyl-L-ornithine amidohydrolase (EC 3.5.1.16), encoded by G_SO_3749.
- Carbamoylphosphate + N-Acetylornithine => Phosphate + H+ + N-Acetyl-L-citrulline in the cytosol. carbamoyl-phosphate:N2-acetyl-L-ornithine carbamoyltransferase (EC 2.1.3.9), encoded by G_SO_0930.
- NADPH + H+ + L-Glutamyl 5-phosphate => NADP + Phosphate + L-Glutamate5-semialdehyde in the cytosol. L glutamate 5 semialdehyde NADP plus 5 oxidoreductase phosphorylating (EC 1.2.1.41), encoded by G_SO_1122.
- H2O + NAD + L-Glutamate5-semialdehyde => NADH + L-Glutamate + 2 H+ in the cytosol. L-Glutamate 5-semialdehyde:NAD+ oxidoreductase (EC 1.5.1.12), encoded by G_SO_3774.
- L-Glutamate5-semialdehyde => H2O + H+ + 1-Pyrroline-5-carboxylate in the cytosol. L-glutamate 5-semialdehyde dehydratase (spontaneous), encoded by unknown gene.
- NADH + 2 H+ + 1-Pyrroline-5-carboxylate => NAD + L-Proline in the cytosol. L-Proline:NAD+ 5-oxidoreductase (EC 1.5.99.8), encoded by G_SO_3354.
- NADPH + 2 H+ + 1-Pyrroline-5-carboxylate => NADP + L-Proline in the cytosol. L-Proline:NADP+ 5-oxidoreductase (EC 1.5.1.2), encoded by G_SO_3354.
- H2O + NAD + gamma-glutamyl-gamma-butyraldehyde => NADH + 2 H+ + gamma-Glutamyl-GABA in the cytosol. rxn05126 (EC 1.2.1.-), encoded by G_SO_3070.
- H2O + NADP + gamma-glutamyl-gamma-butyraldehyde => NADPH + 2 H+ + gamma-Glutamyl-GABA in the cytosol. gamma-glutamyl-gamma aminobutyric acid dehydrogenase (EC 1.2.1.-), encoded by G_SO_3496.
- H2O + NADP + gamma-glutamyl-gamma-butyraldehyde => NADPH + 2 H+ + gamma-Glutamyl-GABA in the cytosol. gamma-glutamyl-gamma aminobutyric acid dehydrogenase (EC 1.2.1.-), encoded by G_SO_3070.
- H2O + 4-Guanidinobutanoate => Urea + GABA in the cytosol. 4-Guanidinobutanoate amidinohydrolase (EC 3.5.3.7), encoded by G_SO_1397.
- H2O + NADP + 4-Aminobutanal => NADPH + 2 H+ + GABA in the cytosol. 4-Aminobutyraldehyde:NAD+ oxidoreductase (EC 1.2.1.3), encoded by G_SO_3683.
- H2O + H+ + 1-Pyrroline-4-hydroxy-2-carboxylate => NH3 + 2,5-Dioxopentanoate in the cytosol. 1-Pyrroline-4-hydroxy-2-carboxylate aminohydrolase (decyclizing) (EC 3.5.4.22), encoded by G_SO_3469.
- H2O + NAD + 4-Aminobutanal => NADH + 2 H+ + GABA in the cytosol. 4-aminobutanal:NAD+ 1-oxidoreductase (EC 1.2.1.3), encoded by G_SO_3683.
- H2O + NAD + 4-Aminobutanal => NADH + 2 H+ + GABA in the cytosol. 4-aminobutanal:NAD+ 1-oxidoreductase (EC 1.2.1.3), encoded by G_SO_4480.
- H2O + NAD + 4-Aminobutanal => NADH + 2 H+ + GABA in the cytosol. 4-aminobutanal:NAD+ 1-oxidoreductase (EC 1.2.1.3), encoded by G_SO_3070.
- H2O + H+ + Creatinine => NH3 + N-Methylhydantoin in the cytosol. Creatinine iminohydrolase (EC 3.5.4.1, 3.5.4.21), encoded by G_SO_3467.
- H2O + H+ + Creatinine => NH3 + N-Methylhydantoin in the cytosol. Creatinine iminohydrolase (EC 3.5.4.1, 3.5.4.21), encoded by G_SO_2831.
- H2O + 4-Guanidinobutanamide => NH3 + 4-Guanidinobutanoate in the cytosol. 4-Guanidinobutanamide amidohydrolase (EC 3.5.1.4), encoded by G_SO_4092.

Genes: G_SO_1121, G_SO_3774, G_SO_2850, G_SO_4245, G_SO_0192, G_SO_2338, G_SO_1870, G_SO_3365, G_SO_3749, G_SO_0314, G_SO_4136, G_SO_4309, G_SO_0618, G_SO_0888, G_SO_3354, G_SO_4463, G_SO_0277, G_SO_0887, G_SO_4480, G_SO_3683, G_SO_3546, G_SO_1397, G_SO_3469, G_SO_0617, G_SO_3070, G_SO_0276, G_SO_3467, G_SO_2831, G_SO_4092, G_SO_1122, G_SO_0275, G_SO_2706, G_SO_0619, G_SO_0930, G_SO_1268, G_SO_1274, G_SO_3496, G_SO_1267